One subsystem of AGORA2 Enterobacter hormaechei FDAARGOS 68, a genome-scale metabolic model of Enterobacter hormaechei FDAARGOS 68, version 2.01: 23 reactions and 20 genes.

1. Carbamoyl-Phosphate Synthase (Glutamine-Hydrolysing), EC 6.3.5.5
   2 ATP + L-glutamine + H2O + Bicarbonate -> 2 ADP + Carbamoyl phosphate + L-glutamate + 2 H+ + phosphate  (cytosol)
   Genes: Enterobacter_hormaechei_FDAARGOS_68__.RAST.CDS.3436 and Enterobacter_hormaechei_FDAARGOS_68__.RAST.CDS.3435
   Rhea 18636; KEGG R00575; MetaNetX MNXR96485

2. aspartate carbamoyltransferase, EC 2.1.3.2
   L-aspartate + Carbamoyl phosphate -> N-Carbamoyl-L-aspartate + H+ + phosphate  (cytosol)
   Genes: Enterobacter_hormaechei_FDAARGOS_68__.RAST.CDS.3606 or Enterobacter_hormaechei_FDAARGOS_68__.RAST.CDS.3607
   Rhea 20016; KEGG R01397; MetaNetX MNXR96080

3. Dihydroorotase, EC 3.5.2.3
   (S)-dihydroorotate + H2O <-> N-Carbamoyl-L-aspartate + H+  (cytosol)
   Genes: Enterobacter_hormaechei_FDAARGOS_68__.RAST.CDS.2455
   Rhea 24299; KEGG R01993; MetaNetX MNXR97428

4. CTP Synthase (Glutamine), EC 6.3.4.2
   ATP + L-glutamine + H2O + UTP -> ADP + CTP + L-glutamate + 2 H+ + phosphate  (cytosol)
   Genes: Enterobacter_hormaechei_FDAARGOS_68__.RAST.CDS.725 or Enterobacter_hormaechei_FDAARGOS_68__.RAST.CDS.2370
   Rhea 26429; KEGG R00573; MetaNetX MNXR96945

5. dihydoorotic acid dehydrogenase (quinone8), EC 1.3.5.2
   (S)-dihydroorotate + Ubiquinone-8 -> Orotate + Ubiquinol-8  (cytosol)
   Genes: Enterobacter_hormaechei_FDAARGOS_68__.RAST.CDS.2553
   MetaNetX MNXR68704

6. Orotidine-5-phosphate pyrophosphate phosphoribosyltransferase, EC 2.4.2.10
   Orotate + 5-Phospho-alpha-D-ribose 1-diphosphate -> Orotidine 5-phosphate + Diphosphate  (cytosol)
   Genes: Enterobacter_hormaechei_FDAARGOS_68__.RAST.CDS.3986
   MetaNetX MNXR69599

7. Orotidine-5-Phosphate Decarboxylase, EC 4.1.1.23
   H+ + Orotidine 5-phosphate -> CO2 + UMP  (cytosol)
   Genes: Enterobacter_hormaechei_FDAARGOS_68__.RAST.CDS.1758
   Rhea 11599; KEGG R00965; MetaNetX MNXR102190

8. dihydroorotic acid (menaquinone-8), EC 1.3.5.2
   (S)-dihydroorotate + Menaquinone 8 -> Menaquinol 8 + Orotate  (cytosol)
   Genes: Enterobacter_hormaechei_FDAARGOS_68__.RAST.CDS.2553
   MetaNetX MNXR26702

9. Uridine Kinase (ATP:Uridine), EC 2.7.1.213, 2.7.1.48
   ATP + Uridine -> ADP + H+ + UMP  (cytosol)
   Genes: Enterobacter_hormaechei_FDAARGOS_68__.RAST.CDS.1359
   KEGG R00964; MetaNetX MNXR105162

10. cytidine kinase (dCTP:Cytidine), EC 2.7.1.48
   Cytidine + dCTP -> CMP + dCDP + H+  (cytosol)
   Genes: Enterobacter_hormaechei_FDAARGOS_68__.RAST.CDS.1359
   MetaNetX MNXR73903

11. cytidine kinase (dUTP:Cytidine), EC 2.7.1.48
   Cytidine + dUTP -> CMP + dUDP + H+  (cytosol)
   Genes: Enterobacter_hormaechei_FDAARGOS_68__.RAST.CDS.1359
   MetaNetX MNXR73904

12. cytidine kinase (dATP:Cytidine), EC 2.7.1.48
   Cytidine + dATP -> CMP + dADP + H+  (cytosol)
   Genes: Enterobacter_hormaechei_FDAARGOS_68__.RAST.CDS.1359
   MetaNetX MNXR59265

13. cytidine kinase (dGTP:Cytidine), EC 2.7.1.48
   Cytidine + dGTP -> CMP + dGDP + H+  (cytosol)
   Genes: Enterobacter_hormaechei_FDAARGOS_68__.RAST.CDS.1359
   MetaNetX MNXR73843

14. cytidine kinase (dTTP:Cytidine), EC 2.7.1.48
   Cytidine + dTTP -> CMP + dTDP + H+  (cytosol)
   Genes: Enterobacter_hormaechei_FDAARGOS_68__.RAST.CDS.1359
   MetaNetX MNXR73844

15. uridine kinase (GTP:Uridine), EC 2.7.1.48
   GTP + Uridine -> GDP + H+ + UMP  (cytosol)
   Genes: Enterobacter_hormaechei_FDAARGOS_68__.RAST.CDS.1359
   KEGG R00968; MetaNetX MNXR105163

16. uridine kinase (ITP:Uridine), EC 2.7.1.48
   ITP(3-) + Uridine -> H+ + IDP(3-) + UMP  (cytosol)
   Genes: Enterobacter_hormaechei_FDAARGOS_68__.RAST.CDS.1359
   KEGG R00970; MetaNetX MNXR105164

17. uridine kinase (UTP:Uridine), EC 2.7.1.48
   Uridine + UTP -> H+ + UDP + UMP  (cytosol)
   Genes: Enterobacter_hormaechei_FDAARGOS_68__.RAST.CDS.1359
   MetaNetX MNXR73712

18. uridine kinase (dCTP:Uridine), EC 2.7.1.48
   dCTP + Uridine -> dCDP + H+ + UMP  (cytosol)
   Genes: Enterobacter_hormaechei_FDAARGOS_68__.RAST.CDS.1359
   MetaNetX MNXR73895

19. uridine kinase (dUTP:Uridine), EC 2.7.1.48
   dUTP + Uridine -> dUDP + H+ + UMP  (cytosol)
   Genes: Enterobacter_hormaechei_FDAARGOS_68__.RAST.CDS.1359
   MetaNetX MNXR73896

20. uridine kinase (dATP:Uridine), EC 2.7.1.48
   dATP + Uridine -> dADP + H+ + UMP  (cytosol)
   Genes: Enterobacter_hormaechei_FDAARGOS_68__.RAST.CDS.1359
   MetaNetX MNXR59266

21. uridine kinase (dGTP:Uridine), EC 2.7.1.48
   dGTP + Uridine -> dGDP + H+ + UMP  (cytosol)
   Genes: Enterobacter_hormaechei_FDAARGOS_68__.RAST.CDS.1359
   MetaNetX MNXR73814

22. uridine kinase (dTTP:Uridine), EC 2.7.1.48
   dTTP + Uridine -> dTDP + H+ + UMP  (cytosol)
   Genes: Enterobacter_hormaechei_FDAARGOS_68__.RAST.CDS.1359
   MetaNetX MNXR73845

23. yUMP synthetase, EC 4.2.1.70
   alpha-D-Ribose 5-phosphate + uracil <-> H2O + Pseudouridine 5-phosphate  (cytosol)
   Genes: (Enterobacter_hormaechei_FDAARGOS_68__.RAST.CDS.362 and Enterobacter_hormaechei_FDAARGOS_68__.RAST.CDS.1165) or (Enterobacter_hormaechei_FDAARGOS_68__.RAST.CDS.2381 and Enterobacter_hormaechei_FDAARGOS_68__.RAST.CDS.2431 and Enterobacter_hormaechei_FDAARGOS_68__.RAST.CDS.966 and Enterobacter_hormaechei_FDAARGOS_68__.RAST.CDS.1259 and (Enterobacter_hormaechei_FDAARGOS_68__.RAST.CDS.2045 or Enterobacter_hormaechei_FDAARGOS_68__.RAST.CDS.3422) and Enterobacter_hormaechei_FDAARGOS_68__.RAST.CDS.1744)
   MetaNetX MNXR70083

Subsystem: Pyrimidine synthesis